Lactobacillus reuteri strain LTH5448 (Tjmoutinho/Lactobacillus): Pantothenate and CoA biosynthesis
Organism: Limosilactobacillus reuteri
11 reactions and 7 genes.
The model file names no subsystems; reactions are grouped by the subsystem or pathway that their identifiers have in BiGG, VMH, KEGG or MetaCyc, so a group may be only a fragment of its pathway.

reaction | equation | compartment | EC | gene rule | PMID
ATP:pantothenate 4'-phosphotransferase | ATP + PAN <-> ADP + H+ + 4-phosphopantothenate | cytosol | 2.7.1.33 | 1598__SBML_DOT]SBML_DOT__peg_._827 or 1598__SBML_DOT]SBML_DOT__peg_._827 | -
(R)-4'-Phosphopantothenate:L-cysteine ligase | CTP + L-Cysteine + 4-phosphopantothenate -> PPi + CMP + 2 H+ + (R)-4'-Phosphopantothenoyl-L-cysteine | cytosol | 6.3.2.5 | 1598__SBML_DOT]SBML_DOT__peg_._1262 | -
ATP:pantothenate 4'-phosphotransferase | ATP + N-Pantothenoylcysteine <-> ADP + H+ + (R)-4'-Phosphopantothenoyl-L-cysteine | cytosol | 2.7.1.33 | 1598__SBML_DOT]SBML_DOT__peg_._827 | -
N-[(R)-4'-Phosphopantothenoyl]-L-cysteine carboxy-lyase | H+ + (R)-4'-Phosphopantothenoyl-L-cysteine -> CO2 + Phosphopantetheine | cytosol | 4.1.1.36 | 1598__SBML_DOT]SBML_DOT__peg_._1262 and 1598__SBML_DOT]SBML_DOT__peg_._1262 | -
ATP:pantetheine-4'-phosphate adenylyltransferase | ATP + Phosphopantetheine <-> PPi + Dephospho-CoA | cytosol | 2.7.7.3 | 1598__SBML_DOT]SBML_DOT__peg_._1957 | -
ATP:dephospho-CoA 3'-phosphotransferase | ATP + Dephospho-CoA -> ADP + CoA + H+ | cytosol | 2.7.1.24 | 1598__SBML_DOT]SBML_DOT__peg_._1342 | -
ATP:pantothenate 4'-phosphotransferase | ATP + Pantetheine <-> ADP + H+ + Phosphopantetheine | cytosol | 2.7.1.33, 2.7.1.34 | 1598__SBML_DOT]SBML_DOT__peg_._827 | -
[Acyl-carrier-protein] 4'-pantetheine-phosphohydrolase | 2 H+ + Phosphopantetheine + apo-ACP -> H2O + ACP | cytosol | 3.1.4.14 | - | -
(R)-4'-Phosphopantothenate:L-cysteine ligase | ATP + L-Cysteine + 4-phosphopantothenate -> PPi + AMP + 2 H+ + (R)-4'-Phosphopantothenoyl-L-cysteine | cytosol | 6.3.2.5, 6.3.2.51 | 1598__SBML_DOT]SBML_DOT__peg_._1262 | -
(R)-Pantoate:NADP+ 2-oxidoreductase | NADP + Pantoate <-> NADPH + H+ + 2-Dehydropantoate | cytosol | 1.1.1.169 | (1598__SBML_DOT]SBML_DOT__peg_._194 or 1598__SBML_DOT]SBML_DOT__peg_._978) or (1598__SBML_DOT]SBML_DOT__peg_._194 or 1598__SBML_DOT]SBML_DOT__peg_._978) | -
5,10-Methylenetetrahydrofolate:3-methyl-2-oxobutanoate hydroxymethyltransferase | H2O + 3-Methyl-2-oxobutanoate + 5-10-Methylenetetrahydrofolate <-> Tetrahydrofolate + 2-Dehydropantoate | cytosol | 2.1.2.11 | 1598__SBML_DOT]SBML_DOT__peg_._110 | -

Genes: 1598__SBML_DOT]SBML_DOT__peg_._1262, 1598__SBML_DOT]SBML_DOT__peg_._1342, 1598__SBML_DOT]SBML_DOT__peg_._1957, 1598__SBML_DOT]SBML_DOT__peg_._827, 1598__SBML_DOT]SBML_DOT__peg_._194, 1598__SBML_DOT]SBML_DOT__peg_._978, 1598__SBML_DOT]SBML_DOT__peg_._110